One subsystem of EMBL GEMs Paenibacillus daejeonensis DSM 15491, a genome-scale metabolic model of Paenibacillus daejeonensis DSM 15491: 8 reactions and 6 genes.
The model file names no subsystems; reactions are grouped by the subsystem or pathway that their identifiers have in BiGG, VMH, KEGG or MetaCyc, so a group may be only a fragment of its pathway.

- L-Alanine + H2O + NAD+ => H+ + NADH + Ammonium + Pyruvate in the cytosol. L-alanine dehydrogenase (EC 1.4.1.1), encoded by WP_020616752.1 or WP_020618972.1.
- Acetyl-CoA + H2O + Pyruvate => CoA + H+ + Citramalate in the cytosol. Citramalate synthase, encoded by WP_020616916.1.
- Citramalate <=> H2O + Citraconate in the cytosol. Citramalate dehydratase, no gene assigned.
- H2O + Citraconate <=> D-erythro-3-Methylmalate in the cytosol. 3-methylmalate hydratase (EC 4.2.1.35), no gene assigned.
- NAD+ + D-erythro-3-Methylmalate => H+ + NADH + 2-methyl-3-oxosuccinate in the cytosol. 3-methylmalate dehydrogenase (EC 1.1.1), encoded by WP_020617649.1.
- H+ + 2-methyl-3-oxosuccinate => 2-Oxobutanoate + CO2 in the cytosol. 2-methyl-3-oxosuccinate decarboxylation (EC 4.1.1.3), spontaneous (no gene).
- LL-2,6-Diaminoheptanedioate + 2-Oxoglutarate => L-Glutamate + H+ + H2O + 2,3,4,5-Tetrahydrodipicolinate in the cytosol. LL-diaminopimelate aminotransferase (EC 2.6.1.83), encoded by WP_020615558.1.
- N2-Acetyl-L-ornithine + L-Glutamate <=> N-Acetyl-L-glutamate + Ornithine in the cytosol. Ornithine transacetylase (EC 2.3.1.35), encoded by WP_020615383.1.

Genes: WP_020617649.1, WP_020616752.1, WP_020618972.1, WP_020616916.1, WP_020615558.1, WP_020615383.1

Subsystem: Amino Acid Metabolism